2702.442 (emmamglass/bacterialvaginosis_interactions): Taurine and hypotaurine metabolism
Organism: Gardnerella vaginalis
3 reactions and 2 genes.
The model file names no subsystems; reactions are grouped by the subsystem or pathway that their identifiers have in BiGG, VMH, KEGG or MetaCyc, so a group may be only a fragment of its pathway.
Identifiers like gvh:HMPREF9231_0975 are KEGG genes, often of other species, which seem to stand in for this genome's matching genes.

1. Acetyl-Coa:Phosphate Acetyltransferase (rxn34298_c), EC 2.3.1.8
   Phosphate + Acetyl-CoA ⇌ Acetylphosphate + CoA  (cytosol)
   Genes: gvh:HMPREF9231_0975

2. Acetate Kinase (Ec:2.7.2.1) (rxn34299_c), EC 2.7.2.15
   ATP + Acetate ⇌ ADP + Acetylphosphate  (cytosol)
   Genes: gvg:HMPREF0421_20574

3. Cysteamine:oxygen oxidoreductase (rxn01785_c), EC 1.13.11.19
   Cysteamine + O2 ⇌ H+ + Hypotaurine  (cytosol)

Genes: gvh:HMPREF9231_0975, gvg:HMPREF0421_20574